Glycine, serine, alanine and threonine metabolism in an organism or community that the file does not name
Subsystem of MODEL1603150001 (MetabolicXploration/MetXNetHub.jl), a genome-scale metabolic model of an organism or community that the file does not name. It holds 5 reactions and 6 genes.

1. glycine hydroxymethyltransferase, reversible (GHMT2r), EC 2.1.2.1
   L-serine + (6S)-5,6,7,8-tetrahydrofolate(2-) <=> glycine + H2O + (6R)-5,10-methylenetetrahydrofolate(2-)  (cytoplasm)
   Genes: g10850

2. glycine synthase Nitrogen metabolism EC:2.1.2.10 (r0295)
   ammonium + (6R)-5,10-methylenetetrahydrofolate(2-) + NADH(2-) + CO2 => glycine + (6S)-5,6,7,8-tetrahydrofolate(2-) + NAD(1-)  (mitochondrion)
   Genes: ((g4313 and g473) and g2898) and g4208

3. L-Serine hydro-lyase (SERHL), EC 4.3.1.17
   L-serine => 2-aminoacrylic acid + H2O  (cytoplasm)
   Genes: g10691

4. 2-Aminoacrylate hydrolysis (2AMACHYD), EC 4.3.1.17
   2-aminoacrylic acid + H2O => ammonium + pyruvate  (cytoplasm)
   Genes: g10691
   Evidence: PMID 500639
   Note: SAB see PMID 500639: this reaction is spontaneous

5. 2-Oxobutanoate dehydrogenase, cytosolic (OBDHc)
   NAD(1-) + 2-oxobutanoate + coenzyme A(4-) => CO2 + NADH(2-) + propionyl-CoA(4-)  (cytoplasm)
   Note: as shown in Lehninger (4th ed.) for threonine degradation MM